Cardiolipin Biosynthesis CL(i-16:0/a-17:0/i-17:0/21:0) (PW578754)

Organism: Bos taurus
Category: Metabolic
Propagated by homology from PW375083

Summary
Cardiolipin (CL) is an important component of the inner mitochondrial membrane where it constitutes about 20% of the total lipid composition. It is essential for the optimal function of numerous enzymes that are involved in mitochondrial energy metabolism (Wikipedia). Cardiolipin biosynthesis occurs mainly in the mitochondria, but there also exists an alternative synthesis route for CDP-diacylglycerol that takes place in the endoplasmic reticulum. This second route may supplement this pathway. All membrane-localized enzymes are coloured dark green in the image. First, dihydroxyacetone phosphate (or glycerone phosphate) from glycolysis is used by the cytosolic enzyme glycerol-3-phosphate dehydrogenase [NAD(+)] to synthesize sn-glycerol 3-phosphate. Second, the mitochondrial outer membrane enzyme glycerol-3-phosphate acyltransferase esterifies an acyl-group to the sn-1 position of sn-glycerol 3-phosphate to form 1-acyl-sn-glycerol 3-phosphate (lysophosphatidic acid or LPA). Third, the enzyme 1-acyl-sn-glycerol-3-phosphate acyltransferase converts LPA into phosphatidic acid (PA or 1,2-diacyl-sn-glycerol 3-phosphate) by esterifying an acyl-group to the sn-2 position of the glycerol backbone. PA is then transferred to the inner mitochondrial membrane to continue cardiolipin synthesis. Fourth, magnesium-dependent phosphatidate cytidylyltransferase catalyzes the conversion of PA into CDP-diacylglycerol. Fifth, CDP-diacylglycerol--glycerol-3-phosphate 3-phosphatidyltransferase synthesizes phosphatidylglycerophosphate (PGP). Sixth, phosphatidylglycerophosphatase and protein-tyrosine phosphatase dephosphorylates PGP to form phosphatidylglycerol (PG). Last, cardiolipin synthase catalyzes the synthesis of cardiolipin by transferring a phosphatidyl group from a second CDP-diacylglycerol to PG. It requires a divalent metal cation cofactor.

Proteins
Glycerol-3-phosphate dehydrogenase [NAD(+)], cytoplasmic (GPD1, Q5EA88); Glycerol-3-phosphate dehydrogenase [NAD(+)], cytoplasmic (GPD1, Q2HJE6); Phosphatidate cytidylyltransferase 2 (CDS2, A0JNC1); CDP-diacylglycerol--glycerol-3-phosphate 3-phosphatidyltransferase, mitochondrial (PGS1, Q2KJ28); Glycerol-3-phosphate acyltransferase; 1-Acyl-sn-glycerol-3-phosphate acyltransferase epsilon; Phosphatidylglycerophosphatase and protein-tyrosine phosphatase 1; Cardiolipin synthase

Genes in the diagram
GPAM, AGPAT4, PTPMT1, CRLS1

Metabolites
Anteisoheptadecanoyl-CoA; CDP-DG(i-16:0/a-17:0); Coenzyme A; Cytidine monophosphate; Cytidine triphosphate; Dihydroxyacetone phosphate; Glycerol 3-phosphate; Hydrogen Ion; Isohexadecanoyl-CoA; NAD; NADH; PG(16:0/16:0); Phosphate; Pyrophosphate; Water

Reactions among these elements
1. Dihydroxyacetone phosphate + NADH => Glycerol 3-phosphate + NAD; catalysed by Glycerol-3-phosphate dehydrogenase [NAD(+)], cytoplasmic (GPD1)